Pathway: Selenocompound metabolism - Sphingomonas sp. gentR
KEGG pathway spge00450
Organism: Sphingomonas sp. gentR
Genes are placed on KEGG's reference pathway by orthology. The organism may not use every step.
Only part of this genome's gene assignments is listed here.
Class: Metabolism > Metabolism of other amino acids

## Reactions
  Selenate => Adenylyl selenate. ATP + Selenate <=> Diphosphate + Adenylyl selenate (R04929, EC 2.7.7.4). Catalysed by sulfate adenylyltransferase subunit 2: cysD (V3I01_08935).
  L-Selenocystathionine => Selenohomocysteine. L-Selenocystathionine + H2O <=> Selenohomocysteine + Ammonia + Pyruvate (R04941, EC 4.4.1.13). Catalysed by cysteine-S-conjugate beta-lyase: metC (V3I01_14570).
